Cardiolipin Biosynthesis CL(14:0/18:0/a-21:0/a-21:0) (SMP0200798)

Organism: Homo sapiens
Category: Metabolic

Summary
Cardiolipin (CL) is an important component of the inner mitochondrial membrane where it constitutes about 20% of the total lipid composition. It is essential for the optimal function of numerous enzymes that are involved in mitochondrial energy metabolism (Wikipedia). Cardiolipin biosynthesis occurs mainly in the mitochondria, but there also exists an alternative synthesis route for CDP-diacylglycerol that takes place in the endoplasmic reticulum. This second route may supplement this pathway. All membrane-localized enzymes are coloured dark green in the image. First, dihydroxyacetone phosphate (or glycerone phosphate) from glycolysis is used by the cytosolic enzyme glycerol-3-phosphate dehydrogenase [NAD(+)] to synthesize sn-glycerol 3-phosphate. Second, the mitochondrial outer membrane enzyme glycerol-3-phosphate acyltransferase esterifies an acyl-group to the sn-1 position of sn-glycerol 3-phosphate to form 1-acyl-sn-glycerol 3-phosphate (lysophosphatidic acid or LPA). Third, the enzyme 1-acyl-sn-glycerol-3-phosphate acyltransferase converts LPA into phosphatidic acid (PA or 1,2-diacyl-sn-glycerol 3-phosphate) by esterifying an acyl-group to the sn-2 position of the glycerol backbone. PA is then transferred to the inner mitochondrial membrane to continue cardiolipin synthesis. Fourth, magnesium-dependent phosphatidate cytidylyltransferase catalyzes the conversion of PA into CDP-diacylglycerol. Fifth, CDP-diacylglycerol--glycerol-3-phosphate 3-phosphatidyltransferase synthesizes phosphatidylglycerophosphate (PGP). Sixth, phosphatidylglycerophosphatase and protein-tyrosine phosphatase dephosphorylates PGP to form phosphatidylglycerol (PG). Last, cardiolipin synthase catalyzes the synthesis of cardiolipin by transferring a phosphatidyl group from a second CDP-diacylglycerol to PG. It requires a divalent metal cation cofactor.

Reactions among these elements
1. Dihydroxyacetone phosphate + NADH => Glycerol 3-phosphate + NAD; enzyme: Glycerol-3-phosphate dehydrogenase [NAD(+)], cytoplasmic (GPD1)
2. CDP-DG(14:0/18:0) + Glycerol 3-phosphate => PGP(14:0/18:0) + Cytidine monophosphate; enzyme: CDP-diacylglycerol--glycerol-3-phosphate 3-phosphatidyltransferase, mitochondrial
3. Tetradecanoyl-CoA  + Glycerol 3-phosphate => Coenzyme A + LysoPA(14:0/0:0); enzyme: Glycerol-3-phosphate acyltransferase (GPAM), glycerol-3-phosphate acyltransferase
4. LysoPA(14:0/0:0) + Stearoyl-CoA => Coenzyme A + PA(14:0/18:0); enzyme: 1-Acyl-sn-glycerol-3-phosphate acyltransferase epsilon

Proteins
Glycerol-3-phosphate dehydrogenase [NAD(+)], cytoplasmic (GPD1, P21695); 1-Acyl-sn-glycerol-3-phosphate acyltransferase epsilon (AGPAT5, Q9NUQ2); Phosphatidate cytidylyltransferase 2 (CDS2, O95674); CDP-diacylglycerol--glycerol-3-phosphate 3-phosphatidyltransferase, mitochondrial (PGS1, Q32NB8); Phosphatidylglycerophosphatase and protein-tyrosine phosphatase 1 (PTPMT1, Q8WUK0); Cardiolipin synthase (CRLS1, Q9UJA2); Glycerol-3-phosphate acyltransferase

Genes in the diagram
GPAM

Metabolites
CDP-DG(14:0/18:0); CDP-DG(a-21:0/a-21:0); Coenzyme A; Cytidine monophosphate; Cytidine triphosphate; Dihydroxyacetone phosphate; Glycerol 3-phosphate; Hydrogen Ion; LysoPA(14:0/0:0); NAD; NADH; PA(14:0/18:0); PG(16:0/16:0); PGP(14:0/18:0); Phosphate; Pyrophosphate; Stearoyl-CoA; Tetradecanoyl-CoA ; Water

References
PMID 16678169, PMID 21173190, PMID 22409430, PMID 18238778, PMID 24549054, PMID 7772607, PMID 14702039, PMID 17974005